One subsystem of Lactobacillus salivarius strain L28 (Tjmoutinho/Lactobacillus), a genome-scale metabolic model of Ligilactobacillus salivarius: 3 reactions and 3 genes.
The model file names no subsystems; reactions are grouped by the subsystem or pathway that their identifiers have in BiGG, VMH, KEGG or MetaCyc, so a group may be only a fragment of its pathway.

reaction | equation | compartment | EC | gene rule | PMID
alanine racemase | L-Alanine ⇌ D-Alanine | cytosol | 5.1.1.1 | 1624__SBML_DOTRSBML_DOT__peg_._233 or 1624__SBML_DOTRSBML_DOT__peg_._1639 | -
D-Alanine:2-oxoglutarate aminotransferase | 2-Oxoglutarate + D-Alanine ⇌ Pyruvate + D-Glutamate | cytosol | 2.6.1.21 | 1624__SBML_DOTRSBML_DOT__peg_._52 | -
D-AlanineD-Alanine ligase (ADP-forming) | ATP + 2 D-Alanine → ADP + Phosphate + H+ + Ala-Ala | cytosol | 6.3.2.4 | - | -

Genes: 1624__SBML_DOTRSBML_DOT__peg_._52, 1624__SBML_DOTRSBML_DOT__peg_._233, 1624__SBML_DOTRSBML_DOT__peg_._1639

Subsystem: D-Alanine metabolism